One subsystem of bin_219 (David-Lee86/min-com-choc), a genome-scale metabolic model of an organism or community that the file does not name: 5 reactions and 7 genes.

- 5-phospho-α-D-ribose 1-diphosphate + L-glutamine + H2O → 5-phospho-β-D-ribosylamine + diphosphate + L-glutamate in the cytosol. 5-Phosphoribosylamine:pyrophosphate phosphoribosyltransferase, encoded by bin_219_contig42_125424_126863_-.
- 5-phospho-β-D-ribosylamine + ATP + glycine → H+ + ADP + phosphate + N1-(5-phospho-β-D-ribosyl)glycinamide in the cytosol. 5-Phospho-D-ribosylamine:glycine ligase (ADP-forming), encoded by (bin_219_contig42_29249_29785_+) or (bin_219_contig42_28557_29330_+).
- an N10-formyltetrahydrofolate + N1-(5-phospho-β-D-ribosyl)glycinamide → a tetrahydrofolate + N2-formyl-N1-(5-phospho-β-D-ribosyl)glycinamide + H+ in the cytosol. 10-Formyltetrahydrofolate:5'-phosphoribosylglycinamide, encoded by bin_219_contig29_18139_18675_+.
- ATP + N2-formyl-N1-(5-phospho-β-D-ribosyl)glycinamide + L-glutamine + H2O → H+ + L-glutamate + ADP + phosphate + 2-(formamido)-N1-(5-phospho-β-D-ribosyl)acetamidine in the cytosol. 5'-Phosphoribosylformylglycinamide:L-glutamine amido-ligase, encoded by (bin_219_contig28_5880_6062_+) or (bin_219_contig28_6508_7110_+).
- ATP + 2-(formamido)-N1-(5-phospho-β-D-ribosyl)acetamidine → H+ + ADP + phosphate + 5-amino-1-(5-phospho-β-D-ribosyl)imidazole in the cytosol. 2-(Formamido)-N1-(5-phosphoribosyl)acetamidine cyclo-ligase, encoded by bin_219_contig29_16973_18046_+.

Subsystem: 5-aminoimidazole ribonucleotide biosynthesis I